A KEGG organism pathway
Organism: Agrobacterium tumefaciens S33 (Prokaryotes > Bacteria > Alphaproteobacteria > Agrobacterium)
The steps and any description are KEGG's general ones. This genome's genes are matched to them by orthology.

Reaction sequence 1 (genes listed for only part of it)
1) D-Glucose 1-phosphate => UDP-glucose. UTP + D-Glucose 1-phosphate <=> Diphosphate + UDP-glucose (R00289, EC 2.7.7.9). Catalysed by UTP--glucose-1-phosphate uridylyltransferase: AWN88_05590, AWN88_07860.
2) UDP-glucose => Amylose. Reaction R00292. No gene is listed for this step.
3) From the substrate of step 1: D-Glucose 1-phosphate => ADP-glucose. ATP + D-Glucose 1-phosphate <=> Diphosphate + ADP-glucose (R00948, EC 2.7.7.27). Catalysed by glucose-1-phosphate adenylyltransferase: AWN88_05465.
4) ADP-glucose => Amylose. ADP-glucose + Amylose <=> ADP + Amylose (R02421, EC 2.4.1.21). Catalysed by starch synthase: AWN88_01920, AWN88_05470.
5) Amylose <=> Starch (R02110, EC 2.4.1.18). Catalysed by 1,4-alpha-glucan branching enzyme: AWN88_05460.

Reaction sequence 2 (genes listed for only part of it)
1) D-Glucose 1-phosphate => ADP-glucose. Reaction R00948 (AWN88_05465), as in step 3 of reaction sequence 1.
2) ADP-glucose => Amylose. Reaction R02421 (AWN88_01920, AWN88_05470), as in step 4 of reaction sequence 1.
3) Amylose => Starch. Reaction R02110 (AWN88_05460), as in step 5 of reaction sequence 1.
4) Starch => Maltodextrin. Starch + n H2O <=> (n+1) Maltodextrin (R11261, EC 3.2.1.68). Catalysed by isoamylase: AWN88_04340.
5) Maltodextrin <=> 1-alpha-D-[(1->4)-alpha-D-Glucosyl](n-1)-alpha-D-glucopyranoside. Reaction R01824. No gene is listed for this step.
6) 1-alpha-D-[(1->4)-alpha-D-Glucosyl](n-1)-alpha-D-glucopyranoside => alpha,alpha-Trehalose. 1-alpha-D-[(1->4)-alpha-D-Glucosyl](n-1)-alpha-D-glucopyranoside + H2O <=> alpha,alpha-Trehalose + Maltodextrin (R11256, EC 3.2.1.141). Catalysed by maltooligosyltrehalose trehalohydrolase: AWN88_01930.

Reaction sequence 3
1) Starch => D-Glucose 1-phosphate. Starch + Orthophosphate <=> Amylose + D-Glucose 1-phosphate (R02111, EC 2.4.1.1). Catalysed by glycogen phosphorylase: AWN88_05455; glycogen debranching enzyme: AWN88_05480.
2) D-Glucose 1-phosphate <=> D-Glucose 6-phosphate (R08639, EC 5.4.2.2). Catalysed by phosphoglucomutase: AWN88_05475.

Further reactions
- D-Glucose => D-Glucose 6-phosphate. ATP + D-Glucose <=> ADP + D-Glucose 6-phosphate (R00299, EC 2.7.1.2). Catalysed by glucokinase: AWN88_20515.
- D-Glucose 6-phosphate <=> D-Fructose 6-phosphate (R00771, EC 5.3.1.9). Catalysed by glucose-6-phosphate isomerase: AWN88_21565.
- Cellobiose => D-Glucose. Cellobiose + H2O <=> 2 D-Glucose (R00306, EC 3.2.1.21). Catalysed by beta-glucosidase: AWN88_10085.
- Cellodextrin => Cellobiose + D-Glucose. Cellodextrin + (n-2) H2O <=> (n-2) D-Glucose + Cellobiose (R02887, EC 3.2.1.21). Catalysed by beta-glucosidase: AWN88_10085.
- Starch <=> Dextrin + Maltose (R02112, EC 3.2.1.1). Catalysed by alpha-amylase: AWN88_06585.
- Maltose => D-Glucose. Maltose + H2O <=> 2 D-Glucose (R00028, EC 3.2.1.20). Catalysed by alpha-glucosidase: AWN88_22325, AWN88_16420.
- Maltodextrin => Maltose. Maltodextrin + H2O <=> Maltose (R11262, EC 3.2.1.1). Catalysed by alpha-amylase: AWN88_06585.
- Sucrose => D-Glucose + D-Fructose. Sucrose + H2O <=> D-Fructose + D-Glucose (R00801, EC 3.2.1.20, 3.2.1.26). Catalysed by alpha-glucosidase: AWN88_22325, AWN88_16420; beta-fructofuranosidase: AWN88_24330.
- D-Fructose => D-Fructose 6-phosphate. ATP + D-Fructose <=> ADP + D-Fructose 6-phosphate (R00760, EC 2.7.1.4). Catalysed by fructokinase: AWN88_21545.
- Sucrose 6-phosphate => D-Fructose + D-Glucose 6-phosphate. Sucrose 6-phosphate + H2O <=> D-Fructose + D-Glucose 6-phosphate (R03921, EC 3.2.1.26). Catalysed by beta-fructofuranosidase: AWN88_24330.
- UDP-glucose => Cellulose. UDP-glucose + Cellulose <=> UDP + Cellulose (R02889, EC 2.4.1.12). Catalysed by cellulose synthase (UDP-forming): AWN88_03435.
- beta-D-Glucoside => D-Glucose. beta-D-Glucoside + H2O <=> D-Glucose + ROH (R03527, EC 3.2.1.21). Catalysed by beta-glucosidase: AWN88_10085.

Name of this pathway: Starch and sucrose metabolism - Agrobacterium tumefaciens S33
KEGG pathway ata00500
Class: Metabolism > Carbohydrate metabolism

Modules complete in this genome
- Glycogen biosynthesis, glucose-1P => glycogen/starch (M00854)
